Pathway: Glycine, serine and threonine metabolism - Methanococcus maripaludis C7
KEGG pathway mmz00260
Organism: Methanococcus maripaludis C7 (Prokaryotes > Archaea > Methanobacteriota > Methanococcus)
Derived from the reference map by orthology, which does not show that the pathway is active here.
Class: Metabolism > Amino acid metabolism

[Threonine biosynthesis, aspartate => homoserine => threonine (module M00018, complete in this genome)]
1. L-Aspartate => 4-Phospho-L-aspartate. ATP + L-Aspartate <=> ADP + 4-Phospho-L-aspartate (R00480, EC 2.7.2.4). Catalysed by aspartate kinase: MmarC7_0259.
2. 4-Phospho-L-aspartate => L-Aspartate 4-semialdehyde. L-Aspartate 4-semialdehyde + Orthophosphate + NADP+ <=> 4-Phospho-L-aspartate + NADPH + H+ (R02291, EC 1.2.1.11). Catalysed by aspartate-semialdehyde dehydrogenase: MmarC7_0636.
3. L-Aspartate 4-semialdehyde <=> L-Homoserine. L-Homoserine + NAD+ <=> L-Aspartate 4-semialdehyde + NADH + H+ (R01773, EC 1.1.1.3). Catalysed by homoserine dehydrogenase: MmarC7_0977. Alternatively: L-Homoserine + NADP+ <=> L-Aspartate 4-semialdehyde + NADPH + H+ (R01775, EC 1.1.1.3). Catalysed by homoserine dehydrogenase: MmarC7_0977.
4. L-Homoserine => O-Phospho-L-homoserine. ATP + L-Homoserine <=> ADP + O-Phospho-L-homoserine (R01771, EC 2.7.1.39). Catalysed by homoserine kinase: MmarC7_1298.
5. O-Phospho-L-homoserine => L-Threonine. O-Phospho-L-homoserine + H2O <=> L-Threonine + Orthophosphate (R01466, EC 4.2.3.1). Catalysed by threonine synthase: MmarC7_1134.

[Serine biosynthesis, glycerate-3P => serine (module M00020, partly present)]
1. 3-Phospho-D-glycerate <=> 3-Phosphonooxypyruvate. 3-Phospho-D-glycerate + NAD+ <=> 3-Phosphonooxypyruvate + NADH + H+ (R01513, EC 1.1.1.95). Catalysed by D-3-phosphoglycerate dehydrogenase / 2-oxoglutarate reductase: MmarC7_0835.
2. 3-Phosphonooxypyruvate <=> O-Phospho-L-serine. Reaction R04173. No gene is listed for this step.
3. O-Phospho-L-serine => L-Serine. O-Phospho-L-serine + H2O <=> L-Serine + Orthophosphate (R00582, EC 3.1.3.3). Catalysed by phosphoserine phosphatase: MmarC7_1560.

[Further reactions]
  Dihydrolipoylprotein => Lipoylprotein. Dihydrolipoylprotein + NAD+ <=> Lipoylprotein + NADH + H+ (R03815, EC 1.8.1.4). Catalysed by dihydrolipoyl dehydrogenase: MmarC7_0577.
  L-Serine => L-Tryptophan. L-Serine + Indoleglycerol phosphate <=> L-Tryptophan + D-Glyceraldehyde 3-phosphate + H2O (R02722, EC 4.2.1.20). Catalysed by tryptophan synthase alpha chain: MmarC7_0244; tryptophan synthase beta chain: MmarC7_0245.
  D-Glycerate <=> Hydroxypyruvate. D-Glycerate + NAD+ <=> Hydroxypyruvate + NADH + H+ (R01388, EC 1.1.1.29). Catalysed by glycerate dehydrogenase: MmarC7_0118.
  2-Phospho-D-glycerate <=> 3-Phospho-D-glycerate (R01518, EC 5.4.2.12). Catalysed by 2,3-bisphosphoglycerate-independent phosphoglycerate mutase: MmarC7_0684, MmarC7_1111, MmarC7_1620.

[Modules complete in this genome]
  Threonine biosynthesis, aspartate => homoserine => threonine (M00018)
